Cardiolipin Biosynthesis CL(12:0/12:0/22:1(9Z)/24:0) (PW006104)

Organism: Saccharomyces cerevisiae S288C
Source: YMDB

Proteins
Probable 1-acyl-sn-glycerol-3-phosphate acyltransferase (SLC1, YDL052C, P33333); Glycerol-3-phosphate O-acyltransferase 1 (GPT1, YBL011W, P32784); Glycerol-3-phosphate O-acyltransferase 2 (GPT2, YKR067W, P36148); Lysophospholipid acyltransferase (ALE1, YOR175C, Q08548); CDP-diacylglycerol--glycerol-3-phosphate 3-phosphatidyltransferase (PGS1, YCL004W, P25578); Phosphatidate cytidylyltransferase (CDS1, YBR029C, P38221); Cardiolipin synthase (CRD1, YDL142C, Q07560); Lipase 5 (TGL5, YOR081C, Q12043); Lipase 4 (TGL4, YKR089C, P36165); Phosphatidylglycerophosphatase GEP4, mitochondrial (GEP4, YHR100C, P38812); Taz1p (N1NWI7); Cld1p (N1P9W4); Mitochondrial distribution and morphology protein 35 (MDM35, YKL053C-A, O60200); Mitochondrial distribution and morphology protein 10 (MDM10, YAL010C, P18409); Maintenance of mitochondrial morphology protein 1 (MMM1, YLL006W, P41800); Mitochondrial distribution and morphology protein 34 (MDM34, YGL219C, P53083); Phosphatidate cytidylyltransferase, mitochondrial (TAM41, YGR046W, P53230); Protein UPS1, mitochondrial (UPS1, YLR193C, Q05776); Lysophosphatidic acid:oleoyl-CoA acyltransferase 1 (LOA1, YPR139C, Q06508); Mitochondrial distribution and morphology protein 12 (MDM12, YOL009C, Q92328)

Metabolites
Coenzyme A; Glycerol 3-phosphate; Pyrophosphate; LPA(16:0/0:0); Cytidine triphosphate; Palmityl-CoA; Dihydroxyacetone phosphate; Cytidine monophosphate; NADPH; NADP; hexadec-2-enoyl-CoA; palmitoyl-CoA; hydron; water; phosphate; PA(16:0/16:1(9Z)); CL(12:0/12:0/22:1(9Z)/24:0); 1-MLCL(0:0/16:0/16:0/16:0); 2-MLCL(16:0/16:0/16:0/0:0); CDP-DG(12:0/12:0); CDP-DG(22:1(9Z)/24:0); PA(12:0/12:0); PG(12:0/12:0); Glycerone phosphate; PGP(12:0/12:0)

Reactions of these enzymes among the pathway's metabolites
1. PA(12:0/12:0) + Hydrogen Ion + Cytidine triphosphate => Pyrophosphate + CDP-DG(12:0/12:0); enzyme: Phosphatidate cytidylyltransferase (CDS1), Phosphatidate cytidylyltransferase, mitochondrial (TAM41)
2. CDP-DG(12:0/12:0) + Glycerol 3-phosphate => PGP(12:0/12:0) + Hydrogen Ion + Cytidine monophosphate; enzyme: CDP-diacylglycerol--glycerol-3-phosphate 3-phosphatidyltransferase (PGS1)
3. PGP(12:0/12:0) + Water => Phosphate + PG(12:0/12:0); enzyme: Phosphatidylglycerophosphatase GEP4, mitochondrial (GEP4)
4. PG(12:0/12:0) + CDP-DG(22:1(9Z)/24:0) => Cytidine monophosphate + Hydrogen Ion + CL(12:0/12:0/22:1(9Z)/24:0); enzyme: Cardiolipin synthase (CRD1)
5. CL(12:0/12:0/22:1(9Z)/24:0) => 1-MLCL(0:0/16:0/16:0/16:0); enzyme: Cld1p (N1P9W4)
6. 2-MLCL(16:0/16:0/16:0/0:0) => CL(12:0/12:0/22:1(9Z)/24:0); enzyme: Taz1p (N1NWI7)